Cardiolipin Biosynthesis CL(a-13:0/a-13:0/i-18:0/18:2(9Z,11Z)) (SMP0043859, PW044763)

Organism: Homo sapiens
Category: Disease

Reactions and transport:
1. NADH + Dihydroxyacetone phosphate + Hydrogen Ion => NAD + Glycerol 3-phosphate; catalyst: Glycerol-3-phosphate dehydrogenase [NAD(+)], cytoplasmic (GPD1)
2. Anteisotridecanoyl-CoA + Glycerol 3-phosphate => Coenzyme A + LPA(a-13:0/0:0); catalyst: Glycerol-3-phosphate acyltransferase 1, mitochondrial (GPAM)
3. Anteisotridecanoyl-CoA + LPA(a-13:0/0:0) => Coenzyme A + PA(a-13:0/a-13:0); catalyst: 1-acyl-sn-glycerol-3-phosphate acyltransferase epsilon (AGPAT5)
4. Cytidine triphosphate + PA(a-13:0/a-13:0) => CDP-DG(a-13:0/a-13:0) + Pyrophosphate; catalyst: Phosphatidate cytidylyltransferase 2 (CDS2); EC 2.7.7.41
5. CDP-DG(a-13:0/a-13:0) + Glycerol 3-phosphate => Cytidine monophosphate + PGP(a-13:0/a-13:0); catalyst: CDP-diacylglycerol--glycerol-3-phosphate 3-phosphatidyltransferase, mitochondrial (PGS1); EC 2.7.8.5
6. Water + PGP(a-13:0/a-13:0) => Phosphate + PG(a-13:0/a-13:0); catalyst: Phosphatidylglycerophosphatase and protein-tyrosine phosphatase 1 (PTPMT1)
7. PG(a-13:0/a-13:0) + CDP-DG(i-18:0/18:2(9Z,11Z)) => Cytidine monophosphate + CL(a-13:0/a-13:0/i-18:0/18:2(9Z,11Z)); catalyst: Cardiolipin synthase (CRLS1)

Linked pathways:
Glycolysis via Dihydroxyacetone phosphate

Proteins:
Phosphatidate cytidylyltransferase 2 (CDS2, O95674); Cardiolipin synthase (CRLS1, Q9UJA2); CDP-diacylglycerol--glycerol-3-phosphate 3-phosphatidyltransferase, mitochondrial (PGS1, Q32NB8); Glycerol-3-phosphate acyltransferase 1, mitochondrial (GPAM, Q9HCL2); Glycerol-3-phosphate dehydrogenase [NAD(+)], cytoplasmic (GPD1, P21695); Phosphatidylglycerophosphatase and protein-tyrosine phosphatase 1 (PTPMT1, Q8WUK0); 1-acyl-sn-glycerol-3-phosphate acyltransferase epsilon (AGPAT5, Q9NUQ2)

Metabolites:
Anteisotridecanoyl-CoA; CDP-DG(a-13:0/a-13:0); CDP-DG(i-18:0/18:2(9Z,11Z)); CL(a-13:0/a-13:0/i-18:0/18:2(9Z,11Z)); Coenzyme A; Cytidine monophosphate; Cytidine triphosphate; Dihydroxyacetone phosphate; Glycerol 3-phosphate; Hydrogen Ion; LPA(a-13:0/0:0); NAD; NADH; PA(a-13:0/a-13:0); PG(a-13:0/a-13:0); PGP(a-13:0/a-13:0); Phosphate; Pyrophosphate; Water

Summary:
Cardiolipin (CL) is an important component of the inner mitochondrial membrane where it constitutes about 20% of the total lipid composition. It is essential for the optimal function of numerous enzymes that are involved in mitochondrial energy metabolism. (Wikipedia) Cardiolipin biosynthesis occurs mainly in the mitochondria, but there also exists an alternative synthesis route for CDP-diacylglycerol that takes place in the endoplasmic reticulum. This second route may supplement this pathway. All membrane-localized enzymes are coloured dark green in the image. First, dihydroxyacetone phosphate (or glycerone phosphate) from glycolysis is used by the cytosolic enzyme glycerol-3-phosphate dehydrogenase [NAD(+)] to synthesize sn-glycerol 3-phosphate. Second, the mitochondrial outer membrane enzyme glycerol-3-phosphate acyltransferase esterifies an acyl-group to the sn-1 position of sn-glycerol 3-phosphate to form 1-acyl-sn-glycerol 3-phosphate (lysophosphatidic acid or LPA). Third, the enzyme 1-acyl-sn-glycerol-3-phosphate acyltransferase converts LPA into phosphatidic acid (PA or 1,2-diacyl-sn-glycerol 3-phosphate) by esterifying an acyl-group to the sn-2 position of the glycerol backbone. PA is then transferred to the inner mitochondrial membrane to continue cardiolipin synthesis. Fourth, magnesium-dependent phosphatidate cytidylyltransferase catalyzes the conversion of PA into CDP-diacylglycerol. Fifth, CDP-diacylglycerol--glycerol-3-phosphate 3-phosphatidyltransferase synthesizes phosphatidylglycerophosphate (PGP). Sixth, phosphatidylglycerophosphatase and protein-tyrosine phosphatase dephosphorylates PGP to form phosphatidylglycerol (PG). Last, cardiolipin synthase catalyzes the synthesis of cardiolipin by transferring a phosphatidyl group from a second CDP-diacylglycerol to PG. It requires a divalent metal cation cofactor. Newly synthesized cardiolipins undergo remodeling, a process carried out by the enzyme tafazzin. A mutated tafazzin gene disrupts this post-synthetic remodeling and causes Barth syndrome (BTHS), an X-linked human disease (PMID: 16973164). BTHS patients seem to lack acyl specificity and consequently, many potential cardiolipin species can exist (PMID: 16226238).

References:
PMID 16678169, PMID 21173190, PMID 22409430, PMID 18238778, PMID 16460752, PMID 24549054, PMID 7772607, PMID 14702039, PMID 17974005